Organism: Bos taurus
Category: Metabolic
Propagated by homology from PW044027

Description
A triglyceride (TG, triacylglycerol, TAG, or triacylglyceride) is an ester derived from glycerol and three fatty acids. Triglycerides are the main constituents of body fat in humans and other animals, as well as vegetable fat. They are also present in the blood to enable the bidirectional transference of adipose fat and blood glucose from the liver, and are a major component of human skin oils. (Wikipedia) De novo biosynthesis of triglycerides is also known as the phosphatidic acid pathway, and it is mainly associated with the liver and adipose tissue. All membrane-localized enzymes are coloured dark green in the image. First, dihydroxyacetone phosphate (or glycerone phosphate) from glycolysis is used by the cytosolic enzyme glycerol-3-phosphate dehydrogenase [NAD(+)] to synthesize sn-glycerol 3-phosphate. Second, the mitochondrial outer membrane enzyme glycerol-3-phosphate acyltransferase esterifies an acyl-group to the sn-1 position of sn-glycerol 3-phosphate to form 1-acyl-sn-glycerol 3-phosphate (lysophosphatidic acid or LPA). The next three steps are localized to the endoplasmic reticulum membrane. The enzyme 1-acyl-sn-glycerol-3-phosphate acyltransferase converts LPA into phosphatidic acid (1,2-diacyl-sn-glycerol 3-phosphate) by esterifying an acyl-group to the sn-2 position of the glycerol backbone. Next, magnesium-dependent phosphatidate phosphatase catalyzes the conversion of phosphatidic acid into diacylglycerol. Last, the enzyme diacylglycerol O-acyltransferase synthesizes triacylglycerol from diacylglycerol and a fatty acyl-CoA.

Reactions among these elements
1. Dihydroxyacetone phosphate + NADH => Glycerol 3-phosphate + NAD; enzyme: Glycerol-3-phosphate dehydrogenase [NAD(+)], cytoplasmic (GPD1)
2. Isotetracosanoyl-CoA + Glycerol 3-phosphate => Coenzyme A + LysoPA(i-24:0/0:0); enzyme: Glycerol-3-phosphate acyltransferase (GNPAT)
3. LysoPA(i-24:0/0:0) + Isoheptadecanoyl-CoA => Coenzyme A + PA(i-24:0/i-17:0); enzyme: 1-Acyl-sn-glycerol-3-phosphate acyltransferase (AGPAT1)
4. PA(i-24:0/i-17:0) + Water => DG(i-24:0/i-17:0/0:0) + Phosphate; enzyme: Phosphatidate phosphatase

Proteins
Glycerol-3-phosphate dehydrogenase [NAD(+)], cytoplasmic (GPD1, Q5EA88)

Metabolites
Coenzyme A; DG(i-24:0/i-17:0/0:0); Dihydroxyacetone phosphate; Glycerol 3-phosphate; Hydrogen Ion; Isoheptadecanoyl-CoA; Isotetracosanoyl-CoA; LysoPA(i-24:0/0:0); NAD; NADH; PA(i-24:0/i-17:0); Phosphate; TG(i-24:0/i-17:0/16:0); Water

Pathway: De Novo Triacylglycerol Biosynthesis TG(i-24:0/i-17:0/16:0) (PW167911)